Butanoate metabolism in an organism or community that the file does not name
Subsystem of 23974 (SBRG/Pseudomonas_putida_GEMs), a genome-scale metabolic model of an organism or community that the file does not name. It holds 5 reactions and 5 genes.
The model file names no subsystems; reactions are grouped by the subsystem or pathway that their identifiers have in BiGG, VMH, KEGG or MetaCyc, so a group may be only a fragment of its pathway.

- Crotonoyl-CoA + H2O <-> (R)-3-Hydroxybutyryl-CoA in the cytosol. 3 hydroxybutyryl CoA dehydratase (EC 4.2.1.55), encoded by PP_4817.
- (R)-3-Hydroxybutanoate + Nicotinamide adenine dinucleotide <-> Acetoacetate + H+ + Nicotinamide adenine dinucleotide - reduced in the cytosol. R 3 HydroxybutanoateNAD oxidoreductase (EC 1.1.1.30), encoded by PP_3073.
- R R 2 3 Butanediol + Nicotinamide adenine dinucleotide <-> R Acetoin + H+ + Nicotinamide adenine dinucleotide - reduced in the cytosol. R R butanediol dehydrogenase (EC 1.1.1.4), encoded by PP_0552.
- CO2 + H2O <-> H+ + Bicarbonate in the cytosol. HCO3 equilibration reaction (EC 4.2.1.1), encoded by PP_0100.
- 2 H+ + Nicotinamide adenine dinucleotide - reduced + Succinic semialdehyde <-> 4-hydroxybutyrate + Nicotinamide adenine dinucleotide in the cytosol. SSAH, encoded by 4hbD.

Genes: PP_4817, PP_3073, PP_0552, PP_0100, 4hbD